SRR9222417.asm1 (Gibbons-Lab/2021_microbiome_course_data): Lysine biosynthesis
Organism: an organism or community that the file does not name
4 reactions and 5 genes.
The model file names no subsystems; reactions are grouped by the subsystem or pathway that their identifiers have in BiGG, VMH, KEGG or MetaCyc, so a group may be only a fragment of its pathway.

reaction | equation | compartment | EC | gene rule | PMID
DHDPRx_r: Dihydrodipicolinate reductase (NADH) reversible | 2,3-Dihydrodipicolinate + H+ + NADH -> NAD+ + 2,3,4,5-Tetrahydrodipicolinate | cytosol | 1.3.1.26 | k141_75_159 | -
THPAT: L-2,3,4,5-tetrahydrodipicolinate N2-acetyltransferase | Acetyl-CoA + H2O + 2,3,4,5-Tetrahydrodipicolinate <-> CoA + N-Acetyl-L-2-amino-6-oxopimelate | cytosol | 2.3.1.-, 2.3.1.89 | k141_75_160 | -
ADAPAT: E N-acetyl-L,L-diaminopimelate aminotransferase | L-Glutamate + N-Acetyl-L-2-amino-6-oxopimelate <-> 2-Oxoglutarate + N6-Acetyl-LL-2,6-diaminoheptanedioate | cytosol | 2.6.1.- | k141_83_20 | -
DAPDA: N-acetyl-L,L-diaminopimelate deacetylase | H2O + N6-Acetyl-LL-2,6-diaminoheptanedioate <-> LL-2,6-Diaminoheptanedioate + Acetate | cytosol | 3.5.1.47 | k141_19_26 or k141_78_105 | -